De Novo Triacylglycerol Biosynthesis TG(21:0/a-25:0/i-21:0) (SMP0035660, PW036562)

Organism: Homo sapiens
Category: Metabolite Pathway / Metabolic

Summary
A triglyceride (TG, triacylglycerol, TAG, or triacylglyceride) is an ester derived from glycerol and three fatty acids. Triglycerides are the main constituents of body fat in humans and other animals, as well as vegetable fat. They are also present in the blood to enable the bidirectional transference of adipose fat and blood glucose from the liver, and are a major component of human skin oils. (Wikipedia) De novo biosynthesis of triglycerides is also known as the phosphatidic acid pathway, and it is mainly associated with the liver and adipose tissue. All membrane-localized enzymes are coloured dark green in the image. First, dihydroxyacetone phosphate (or glycerone phosphate) from glycolysis is used by the cytosolic enzyme glycerol-3-phosphate dehydrogenase [NAD(+)] to synthesize sn-glycerol 3-phosphate. Second, the mitochondrial outer membrane enzyme glycerol-3-phosphate acyltransferase esterifies an acyl-group to the sn-1 position of sn-glycerol 3-phosphate to form 1-acyl-sn-glycerol 3-phosphate (lysophosphatidic acid or LPA). The next three steps are localized to the endoplasmic reticulum membrane. The enzyme 1-acyl-sn-glycerol-3-phosphate acyltransferase converts LPA into phosphatidic acid (1,2-diacyl-sn-glycerol 3-phosphate) by esterifying an acyl-group to the sn-2 position of the glycerol backbone. Next, magnesium-dependent phosphatidate phosphatase catalyzes the conversion of phosphatidic acid into diacylglycerol. Last, the enzyme diacylglycerol O-acyltransferase synthesizes triacylglycerol from diacylglycerol and a fatty acyl-CoA.

Steps
1. NADH + Dihydroxyacetone phosphate + Hydrogen Ion => NAD + Glycerol 3-phosphate; catalysed by Glycerol-3-phosphate dehydrogenase [NAD(+)], cytoplasmic (GPD1)
2. Heneicosanoyl-CoA + Glycerol 3-phosphate => Coenzyme A + LPA(21:0/0:0); catalysed by Glycerol-3-phosphate acyltransferase 1, mitochondrial (GPAM)
3. LPA(21:0/0:0) + Anteisopentacosanoyl-CoA => Coenzyme A + PA(21:0/a-25:0); catalysed by 1-acyl-sn-glycerol-3-phosphate acyltransferase alpha (AGPAT1)
4. Water + PA(21:0/a-25:0) => DG(21:0/a-25:0/0:0) + Phosphate; catalysed by Phosphatidate phosphatase LPIN1 (LPIN1)
5. Isoheneicosanoyl-CoA + DG(21:0/a-25:0/0:0) => Coenzyme A + TG(21:0/a-25:0/i-21:0); catalysed by Diacylglycerol O-acyltransferase 1 (DGAT1)

Linked pathways
Glycolysis via Dihydroxyacetone phosphate

Proteins
Glycerol-3-phosphate acyltransferase 1, mitochondrial (GPAM, Q9HCL2); Glycerol-3-phosphate dehydrogenase [NAD(+)], cytoplasmic (GPD1, P21695); 1-acyl-sn-glycerol-3-phosphate acyltransferase alpha (AGPAT1, Q99943); Diacylglycerol O-acyltransferase 1 (DGAT1, O75907); Phosphatidate phosphatase LPIN1 (LPIN1, Q14693)

Metabolites
Anteisopentacosanoyl-CoA; Coenzyme A; DG(21:0/a-25:0/0:0); Dihydroxyacetone phosphate; Glycerol 3-phosphate; Heneicosanoyl-CoA; Hydrogen Ion; Isoheneicosanoyl-CoA; LPA(21:0/0:0); NAD; NADH; PA(21:0/a-25:0); Phosphate; TG(21:0/a-25:0/i-21:0); Water

References
PMID 18238778, PMID 21873652, PMID 16214399, PMID 8944226, PMID 24549054, PMID 7772607, PMID 14702039, PMID 17974005